Biotin metabolism in Moraxella catarrhalis 7169
Subsystem of AGORA2 Moraxella catarrhalis 7169, a genome-scale metabolic model of Moraxella catarrhalis 7169, version 2.01. It holds 6 reactions and 8 genes.
Reactions are grouped by the subsystem they have in other AGORA2 strains.

1. 8-amino-7-oxononanoate synthase (AOXSr), EC 2.3.1.47
   L-alanine + H+ + Pimeloyl-CoA <=> 8-Amino-7-oxononanoate + CO2 + CoA  (cytoplasm)

2. adenosylmethionine-8-amino-7-oxononanoate transaminase (AMAOTr), EC 2.6.1.62
   8-Amino-7-oxononanoate + S-Adenosyl-L-methionine <=> S-Adenosyl-4-methylthio-2-oxobutanoate + 7,8-Diaminononanoate  (cytoplasm)
   Genes: 857581.3.465.peg

3. dethiobiotin synthase (DBTS), EC 6.3.3.3
   ATP + CO2 + 7,8-Diaminononanoate => ADP + Dethiobiotin + 3 H+ + phosphate  (cytoplasm)
   Genes: 857581.3.468.peg

4. Biotin synthase (BTS4), EC 2.8.1.6
   S-Adenosyl-L-methionine + Dethiobiotin + Sulfur => Biotin + 5-Deoxyadenosine + H+ + L-methionine  (cytoplasm)
   Genes: 857581.3.726.peg

5. biotin-carboxyl-carrier-protein:carbon-dioxide ligase (ADP-forming) (BTNCLi)
   Holocarboxylase (biotin covalent bound to Lys residue of apoC) + ATP + Bicarbonate => ADP + Carboxybiotin-carboxyl-carrier protein + H+ + phosphate  (cytoplasm)
   Genes: (E9G_RS02640 and E9G_RS05375 and unknown gene and E9G_RS05380) or DQN50_RS01965 [WP_003659024.1]

6. Malonyl-CoA methyltransferase BioC (MALCOAMT), EC 2.1.1.197
   S-Adenosyl-L-methionine + Malonyl-CoA => S-Adenosyl-L-homocysteine + Malonyl-CoA methyl ester  (cytoplasm)
   Genes: 857581.3.467_2.peg